Biosynthesis of antibiotics in an organism or community that the file does not name (part 2 of 2)
Subsystem of matlab (LabFisUFV/lista-GEM), a genome-scale metabolic model of an organism or community that the file does not name. It holds 258 reactions and 197 genes.
The model file names no subsystems; reactions are grouped by the subsystem or pathway that their identifiers have in BiGG, VMH, KEGG or MetaCyc, so a group may be only a fragment of its pathway.

reaction | equation | compartment | EC | gene rule | PMID
r_0761: N-acteylglutamate synthase | acetyl-CoA + L-glutamate => CoA + H+ + N-acetyl-L-glutamate | mitochondrion | 2.3.1.1, 2.3.1.35 | ODQ73102.1 | -
r_0115: acetylglutamate kinase | ATP + N-acetyl-L-glutamate => ADP + N-acetyl-L-gamma-glutamyl phosphate | mitochondrion | 1.2.1.38, 2.7.2.8 | ODQ69693.1 | -
r_0759: N-acetyl-g-glutamyl-phosphate reductase | H+ + N-acetyl-L-gamma-glutamyl phosphate + NADPH => 2-acetamido-5-oxopentanoate + NADP(+) + phosphate | mitochondrion | 1.2.1.38, 2.7.2.8 | ODQ69693.1 | -
r_0175: aldehyde dehydrogenase (acetylaldehyde, NADP) | acetaldehyde + H2O + NADP(+) => acetate + 2 H+ + NADPH | mitochondrion | 1.2.1.5 | ODQ69191.1 or ODQ69510.1 or ODQ70419.1 or ODQ71777.1 or ODQ72007.1 or ODQ73381.1 or ODQ75322.1 or ODQ69510.1 or ODQ70419.1 or ODQ72007.1 or ODQ73381.1 or ODQ75322.1 or ODQ69191.1 or ODQ69510.1 or ODQ70419.1 or ODQ72007.1 or ODQ73381.1 or ODQ75322.1 or ODQ69191.1 or ODQ69510.1 or ODQ70419.1 or ODQ72007.1 or ODQ73381.1 or ODQ75322.1 | -
r_0113: acetyl-CoA synthetase | acetate + ATP + CoA => acetyl-CoA + AMP + diphosphate | mitochondrion | 6.2.1.1 | ODQ74542.1 | -
r_0104: acetyl-CoA C-acetyltransferase | 2 acetyl-CoA => acetoacetyl-CoA + CoA | mitochondrion | 2.3.1.9 | ODQ70042.1 or ODQ73140.1 or ODQ74452.1 or ODQ76795.1 | -
r_0560: hydroxymethylglutaryl CoA synthase | acetoacetyl-CoA + acetyl-CoA + H2O => 3-hydroxy-3-methylglutaryl-CoA + CoA + H+ | mitochondrion | 2.3.3.10 | ODQ73086.1 | -
r_0300: citrate synthase | acetyl-CoA + H2O + oxaloacetate => citrate + CoA + H+ | mitochondrion | 2.3.3.1 | ODQ74140.1 or ODQ76391.1 | -
r_0302: citrate to cis-aconitate(3-) | citrate <=> cis-aconitate + H2O | mitochondrion | 4.2.1.3 | ODQ71902.1 or ODQ72528.1 or ODQ71902.1 or ODQ72528.1 | -
r_0280: cis-aconitate(3-) to isocitrate | cis-aconitate + H2O <=> isocitrate | mitochondrion | 4.2.1.3 | ODQ71902.1 or ODQ72528.1 or ODQ71902.1 or ODQ72528.1 | -
r_0658: isocitrate dehydrogenase (NAD+) | isocitrate + NAD => 2-oxoglutarate + CO2 + NADH | mitochondrion | 1.1.1.41 | ODQ68909.1 or ODQ71761.1 or ODQ73490.1 or ODQ68909.1 or ODQ71761.1 or ODQ73490.1 | -
r_0832: oxoglutarate dehydrogenase (lipoamide) | 2-oxoglutarate + H+ + lipoamide => CO2 + S(8)-succinyldihydrolipoamide | mitochondrion | 1.2.4.2, 1.8.1.4, 2.3.1.61 | ODQ72966.1 and ODQ76554.1 and ODQ74141.1 | -
r_0831: oxoglutarate dehydrogenase (dihydrolipoamide S-succinyltransferase) | CoA + S(8)-succinyldihydrolipoamide => dihydrolipoamide + succinyl-CoA | mitochondrion | 1.2.4.2, 1.8.1.4, 2.3.1.61 | ODQ72966.1 and ODQ76554.1 and ODQ74141.1 | -
r_0505: glycine-cleavage complex (lipoamide) | dihydrolipoamide + NAD => H+ + lipoamide + NADH | mitochondrion | 1.2.4.2, 1.4.4.2, 1.8.1.4, 2.1.2.10, 2.3.1.61 | (ODQ72966.1 and ODQ76554.1 and ODQ74141.1) or (ODQ72966.1 and ODQ76554.1 and ODQ74141.1) or ODQ74141.1 | -
r_1022: succinate-CoA ligase (ADP-forming) | ADP + phosphate + succinyl-CoA => ATP + CoA + succinate | mitochondrion | 6.2.1.5 | ODQ76583.1 and ODQ74215.1 | -
r_1088: valine transaminase, mitochondiral | 2-oxoglutarate + L-valine <=> 3-methyl-2-oxobutanoate + L-glutamate | mitochondrion | 2.6.1.42 | ODQ72828.1 or ODQ75243.1 | -
r_0818: ornithine transacetylase | L-glutamate + N(2)-acetyl-L-ornithine => N-acetyl-L-glutamate + ornithine | mitochondrion | 2.3.1.1, 2.3.1.35 | ODQ73102.1 | -
r_1838: homocitrate synthase | 2-oxoglutarate + acetyl-CoA + H2O => CoA + H+ + homocitrate | mitochondrion | 2.3.3.14 | ODQ74531.1 | -
r_0027: 2-methylcitrate dehydratase | homocitrate <=> but-1-ene-1,2,4-tricarboxylic acid + H2O | mitochondrion | 4.2.1.36 | ODQ72629.1 | -
r_0542: homoacontinate hydratase | but-1-ene-1,2,4-tricarboxylic acid + H2O <=> homoisocitrate | mitochondrion | 4.2.1.36 | ODQ71902.1 or ODQ72528.1 or ODQ72629.1 or ODQ71902.1 or ODQ72528.1 | -
r_0545: homoisocitrate dehydrogenase | homoisocitrate + NAD => 2-oxoadipic acid + CO2 + H+ + NADH | mitochondrion | 1.1.1.87 | ODQ68909.1 or ODQ71761.1 or ODQ71778.1 | -
r_2131: isocitrate dehydrogenase | isocitrate + NADP(+) => 2-oxoglutarate + CO2 + NADPH | mitochondrion | 1.1.1.42 | ODQ71238.1 | -
r_0178: aldehyde dehydrogenase (indole-3-acetaldehyde, NADP) | H2O + indol-3-ylacetaldehyde + NADP(+) => 2 H+ + indole-3-acetate + NADPH | mitochondrion | 1.2.1.5 | ODQ69191.1 or ODQ69510.1 or ODQ70419.1 or ODQ71777.1 or ODQ72007.1 or ODQ73381.1 or ODQ75322.1 or ODQ69510.1 or ODQ70419.1 or ODQ72007.1 or ODQ73381.1 or ODQ75322.1 or ODQ69191.1 or ODQ69510.1 or ODQ70419.1 or ODQ72007.1 or ODQ73381.1 or ODQ75322.1 or ODQ69191.1 or ODQ69510.1 or ODQ70419.1 or ODQ72007.1 or ODQ73381.1 or ODQ75322.1 | -
r_0032: 3',5'-bisphosphate nucleotidase | adenosine 3',5'-bismonophosphate + H2O => AMP + phosphate | cytoplasm | 3.1.3.7 | ODQ76681.1 | -
r_0097: acetolactate synthase | H+ + 2 pyruvate => 2-acetyllactic acid + CO2 | mitochondrion | 2.2.1.6 | (ODQ72120.1 and ODQ76162.1) or ODQ76162.1 | -
r_0096: acetohydroxy acid isomeroreductase | 2-acetyllactic acid + H+ + NADPH => (R)-2,3-dihydroxy-3-methylbutanoate + NADP(+) | mitochondrion | 1.1.1.86 | ODQ74361.1 | -
r_0352: dihydroxy-acid dehydratase (2,3-dihydroxy-3-methylbutanoate) | (R)-2,3-dihydroxy-3-methylbutanoate => 3-methyl-2-oxobutanoate + H2O | mitochondrion | 4.2.1.9 | ODQ69780.1 or ODQ69780.1 | -
r_0100: acetyl-CoA C-acyltransferase (palmitoyl-CoA) | 3-oxooctadecanoyl-CoA + CoA => acetyl-CoA + palmitoyl-CoA | peroxisome | 2.3.1.16 | ODQ76795.1 or ODQ70042.1 or ODQ74452.1 or ODQ76795.1 or ODQ70042.1 or ODQ73140.1 or ODQ74452.1 or ODQ76795.1 | -
r_0301: citrate synthase, peroxisomal | acetyl-CoA + H2O + oxaloacetate => citrate + CoA + H+ | peroxisome | 2.3.3.16 | ODQ75459.1 | -
r_0101: acetyl-CoA C-acyltransferase (tetracosanoyl-CoA) | 3-oxohexacosanoyl-CoA + CoA => acetyl-CoA + tetracosanoyl-CoA | peroxisome | 2.3.1.16 | ODQ76795.1 or ODQ70042.1 or ODQ74452.1 or ODQ76795.1 or ODQ70042.1 or ODQ73140.1 or ODQ74452.1 or ODQ76795.1 | -
r_0102: acetyl-CoA C-acyltransferase (myristoyl-CoA) | 3-oxopalmitoyl-CoA + CoA => acetyl-CoA + myristoyl-CoA | peroxisome | 2.3.1.16 | ODQ76795.1 or ODQ70042.1 or ODQ74452.1 or ODQ76795.1 or ODQ70042.1 or ODQ73140.1 or ODQ74452.1 or ODQ76795.1 | -
r_0105: acetyl-CoA C-acyltransferase (lauroyl-CoA) | 3-oxotetradecanoyl-CoA + CoA => acetyl-CoA + lauroyl-CoA | peroxisome | 2.3.1.16 | ODQ76795.1 or ODQ70042.1 or ODQ74452.1 or ODQ76795.1 or ODQ70042.1 or ODQ73140.1 or ODQ74452.1 or ODQ76795.1 | -
r_0106: acetyl-CoA C-acyltransferase (octanoyl-CoA) | 3-oxodecanoyl-CoA + CoA => acetyl-CoA + octanoyl-CoA | peroxisome | 2.3.1.16 | ODQ76795.1 or ODQ70042.1 or ODQ74452.1 or ODQ76795.1 or ODQ70042.1 or ODQ73140.1 or ODQ74452.1 or ODQ76795.1 | -
r_0107: acetyl-CoA C-acyltransferase (decanoyl-CoA) | 3-oxolauroyl-CoA + CoA => acetyl-CoA + decanoyl-CoA | peroxisome | 2.3.1.16 | ODQ76795.1 or ODQ70042.1 or ODQ74452.1 or ODQ76795.1 or ODQ70042.1 or ODQ73140.1 or ODQ74452.1 or ODQ76795.1 | -
r_0114: acetyl-CoA synthetase nuclear | acetate + ATP + CoA => acetyl-CoA + AMP + diphosphate | nucleus | 6.2.1.1 | ODQ74542.1 | -
r_0543: homocitrate synthase | 2-oxoglutarate + acetyl-CoA + H2O => CoA + H+ + homocitrate | nucleus | 2.3.3.14 | ODQ74531.1 | -
r_0143: adenosine monophosphate deaminase | AMP + H+ + H2O => ammonium + IMP | cytoplasm | 3.5.4.6 | ODQ76237.1 | -
r_0148: adenylate kinase | AMP + ATP => 2 ADP | cytoplasm | 2.7.4.3 | ODQ72719.1 or ODQ74535.1 | -
r_0149: adenylate kinase | AMP + ATP => 2 ADP | mitochondrion | 2.7.4.10 | ODQ72719.1 or ODQ74535.1 | -
r_0150: adenylate kinase (GTP) | AMP + GTP <=> ADP + GDP | mitochondrion | 2.7.4.10 | ODQ72719.1 or ODQ74535.1 | -
r_0152: adenylosuccinate lyase | adenylo-succinate <=> AMP + fumarate | cytoplasm | 4.3.2.2 | ODQ75753.1 | -
r_0207: argininosuccinate lyase | (N(omega)-L-arginino)succinic acid <=> fumarate + L-arginine | cytoplasm | 4.3.2.1 | ODQ76738.1 | -
r_0452: fumarase, cytoplasmic | fumarate + H2O <=> (S)-malate | cytoplasm | 4.2.1.2 | ODQ76133.1 | -
r_0206: arginase | H2O + L-arginine => ornithine + urea | cytoplasm | 3.5.3.1 | ODQ70163.1 | -
r_0816: ornithine carbamoyltransferase | carbamoyl phosphate + ornithine => H+ + L-citrulline + phosphate | cytoplasm | 2.1.3.3 | ODQ74895.1 | -
r_0208: argininosuccinate synthase | ATP + L-aspartate + L-citrulline <=> (N(omega)-L-arginino)succinic acid + AMP + diphosphate + H+ | cytoplasm | 6.3.4.5 | ODQ72463.1 | -
r_0817: ornithine decarboxylase | H+ + ornithine => CO2 + putrescine | cytoplasm | 4.1.1.17 | ODQ71217.1 | -
r_0165: mitochondrial alcohol dehydrogenase | acetaldehyde + H+ + NADH => ethanol + NAD | mitochondrion | 1.1.1.1 | ODQ68773.1 or ODQ69736.1 or ODQ69736.1 | -
r_0167: aldehyde dehydrogenase (2-methylbutanol, NAD) | 2-methylbutanal + H+ + NADH => 2-methylbutanol + NAD | mitochondrion | 1.1.1.1 | ODQ68773.1 or ODQ69736.1 or ODQ69736.1 | -
r_0169: aldehyde dehydrogenase (2-phenylethanol, NAD) | H+ + NADH + phenylacetaldehyde => 2-phenylethanol + NAD | cytoplasm | 1.1.1.-, 1.1.1.1, 1.1.1.284 | ODQ68773.1 or ODQ69736.1 or ODQ69736.1 or ODQ73546.1 | -
r_0170: aldehyde dehydrogenase (2-phenylethanol, NAD) | H+ + NADH + phenylacetaldehyde => 2-phenylethanol + NAD | mitochondrion | 1.1.1.1 | ODQ68773.1 or ODQ69736.1 or ODQ69736.1 | -
r_0171: aldehyde dehydrogenase (2-phenylethanol, NADP) | H+ + NADPH + phenylacetaldehyde => 2-phenylethanol + NADP(+) | cytoplasm | 1.1.1.2 | ODQ69668.1 or ODQ70217.1 or ODQ70557.1 or ODQ71050.1 or ODQ71243.1 or ODQ72826.1 or ODQ69668.1 or ODQ70217.1 or ODQ70557.1 or ODQ71050.1 or ODQ71243.1 or ODQ72826.1 or ODQ70217.1 or ODQ70557.1 or ODQ71050.1 or ODQ71243.1 or ODQ72826.1 or ODQ69668.1 or ODQ70217.1 or ODQ70557.1 or ODQ71050.1 or ODQ72826.1 | -
r_0174: aldehyde dehydrogenase (acetylaldehyde, NAD) | acetaldehyde + H2O + NAD => acetate + 2 H+ + NADH | mitochondrion | 1.2.1.5 | ODQ69191.1 or ODQ69510.1 or ODQ70419.1 or ODQ71777.1 or ODQ72007.1 or ODQ73381.1 or ODQ75322.1 or ODQ69510.1 or ODQ70419.1 or ODQ72007.1 or ODQ73381.1 or ODQ75322.1 or ODQ69191.1 or ODQ69510.1 or ODQ70419.1 or ODQ72007.1 or ODQ73381.1 or ODQ75322.1 or ODQ69191.1 or ODQ69510.1 or ODQ70419.1 or ODQ72007.1 or ODQ73381.1 or ODQ75322.1 | -
r_0176: aldehyde dehydrogenase (indole-3-acetaldehyde, NAD) | H2O + indol-3-ylacetaldehyde + NAD => 2 H+ + indole-3-acetate + NADH | mitochondrion | 1.2.1.5 | ODQ69191.1 or ODQ69510.1 or ODQ70419.1 or ODQ71777.1 or ODQ72007.1 or ODQ73381.1 or ODQ75322.1 or ODQ69510.1 or ODQ70419.1 or ODQ72007.1 or ODQ73381.1 or ODQ75322.1 or ODQ69191.1 or ODQ69510.1 or ODQ70419.1 or ODQ72007.1 or ODQ73381.1 or ODQ75322.1 or ODQ69191.1 or ODQ69510.1 or ODQ70419.1 or ODQ72007.1 or ODQ73381.1 or ODQ75322.1 | -
r_0180: aldehyde dehydrogenase (isoamyl alcohol, NAD) | 3-methylbutanal + H+ + NADH => isoamylol + NAD | mitochondrion | 1.1.1.1 | ODQ68773.1 or ODQ69736.1 or ODQ69736.1 | -
r_0183: aldehyde dehydrogenase (isobutyl alcohol, NAD) | H+ + isobutyraldehyde + NADH => isobutanol + NAD | mitochondrion | 1.1.1.1 | ODQ68773.1 or ODQ69736.1 or ODQ69736.1 | -
r_0187: aldehyde dehydrogenase (tryptophol, NAD) | H+ + indol-3-ylacetaldehyde + NADH => NAD + tryptophol | mitochondrion | 1.1.1.1 | ODQ68773.1 or ODQ69736.1 or ODQ69736.1 | -
r_0201: Aminobutyraldehyde dehydrogenase | 4-aminobutanal + H2O + NAD => gamma-aminobutyrate + 2 H+ + NADH | mitochondrion | 1.2.1.5 | ODQ69191.1 or ODQ69510.1 or ODQ70419.1 or ODQ71777.1 or ODQ72007.1 or ODQ73381.1 or ODQ75322.1 or ODQ69510.1 or ODQ70419.1 or ODQ72007.1 or ODQ73381.1 or ODQ75322.1 or ODQ69191.1 or ODQ69510.1 or ODQ70419.1 or ODQ72007.1 or ODQ73381.1 or ODQ75322.1 or ODQ69191.1 or ODQ69510.1 or ODQ70419.1 or ODQ72007.1 or ODQ73381.1 or ODQ75322.1 | -
r_0215: aspartate kinase | ATP + L-aspartate => 4-phospho-L-aspartate + ADP | cytoplasm | 2.7.2.4 | ODQ76338.1 | -
r_0219: aspartate-semialdehyde dehydrogenase | 4-phospho-L-aspartate + H+ + NADPH => L-aspartate 4-semialdehyde + NADP(+) + phosphate | cytoplasm | 1.2.1.11 | ODQ72485.1 | -
r_0546: homoserine dehydrogenase (NADH) | H+ + L-aspartate 4-semialdehyde + NADH => L-homoserine + NAD | cytoplasm | 1.1.1.3 | ODQ73084.1 | -
r_0547: homoserine dehydrogenase (NADP) | H+ + L-aspartate 4-semialdehyde + NADPH => L-homoserine + NADP(+) | cytoplasm | 1.1.1.3 | ODQ73084.1 | -
r_0244: C-s24 sterol reductase | ergosta-5,7,22,24(28)-tetraen-3beta-ol + H+ + NADPH => ergosterol + NADP(+) | endoplasmic reticulum | 1.3.1.71 | ODQ69265.1 | -
r_0255: catalase | 2 hydrogen peroxide => 2 H2O + oxygen | cytoplasm | 1.11.1.6 | ODQ71374.1 or ODQ72377.1 or ODQ73170.1 | -
r_0256: catalase | 2 hydrogen peroxide => 2 H2O + oxygen | peroxisome | 1.11.1.6 | ODQ71374.1 or ODQ72377.1 or ODQ73170.1 or ODQ73170.1 | -
r_0303: citrate to cis-aconitate(3-), cytoplasmic | citrate <=> cis-aconitate + H2O | cytoplasm | 4.2.1.3 | ODQ71902.1 or ODQ72528.1 or ODQ71902.1 or ODQ72528.1 | -
r_2305: cis-aconitate(3-) to isocitrate | cis-aconitate + H2O <=> isocitrate | cytoplasm | 4.2.1.3 | ODQ71902.1 or ODQ72528.1 or ODQ71902.1 or ODQ72528.1 | -
r_0312: cysteine synthase | hydrogen sulfide + O-acetyl-L-serine => acetate + H+ + L-cysteine | cytoplasm | 2.5.1.47, 2.5.1.49 | ODQ74956.1 | -
r_0443: formaldehyde dehydrogenase | formaldehyde + glutathione + NAD => H+ + NADH + S-formylglutathione | cytoplasm | 1.1.1.-, 1.1.1.1, 1.1.1.284 | ODQ73546.1 | -
r_0451: fumarase | fumarate + H2O <=> (S)-malate | mitochondrion | 4.2.1.2 | ODQ76133.1 | -
r_0713: malate dehydrogenase | (S)-malate + NAD <=> H+ + NADH + oxaloacetate | mitochondrion | 1.1.1.37 | ODQ71211.1 or ODQ72602.1 | -
r_0028: 2-methylcitrate synthase | H2O + oxaloacetate + propionyl-CoA => 2-methylcitrate + CoA + H+ | mitochondrion | 2.3.3.1 | ODQ74140.1 or ODQ76391.1 | -
r_0503: glycine hydroxymethyltransferase | L-serine + THF <=> 5,10-methylenetetrahydrofolate + H2O + L-glycine | mitochondrion | 2.1.2.1 | ODQ74139.1 | -
r_0533: hexokinase (D-fructose:ATP) | ATP + D-fructose => ADP + D-fructose 6-phosphate + H+ | cytoplasm | 2.7.1.1 | ODQ72957.1 or ODQ76220.1 or ODQ72957.1 or ODQ76220.1 | -
r_0534: hexokinase (D-glucose:ATP) | ATP + D-glucose => ADP + D-glucose 6-phosphate + H+ | cytoplasm | 2.7.1.1, 2.7.1.2 | ODQ72957.1 or ODQ76220.1 or ODQ72957.1 or ODQ76220.1 | -
r_0758: myo-inositol-1-phosphate synthase | D-glucose 6-phosphate => 1D-myo-inositol 1-phosphate | cytoplasm | 5.5.1.4 | ODQ68800.1 or ODQ74804.1 | -
r_0888: phosphoglucomutase | D-glucose 6-phosphate <=> D-glucose 1-phosphate | cytoplasm | 5.4.2.2 | ODQ72706.1 | -
r_1084: UTP-glucose-1-phosphate uridylyltransferase | D-glucose 1-phosphate + H+ + UTP <=> diphosphate + UDP-D-glucose | cytoplasm | 2.7.7.9 | ODQ75666.1 | -
r_1070: UDPglucose 4-epimerase | UDP-D-glucose <=> UDP-D-galactose | cytoplasm | 5.1.3.2, 5.1.3.3 | ODQ69622.1 | -
r_0535: hexokinase (D-mannose:ATP) | ATP + D-mannose => ADP + D-mannose 6-phosphate + H+ | cytoplasm | 2.7.1.1 | ODQ72957.1 or ODQ76220.1 or ODQ72957.1 or ODQ76220.1 | -
r_0902: phosphomannomutase | D-mannose 1-phosphate <=> D-mannose 6-phosphate | cytoplasm | 5.4.2.8 | ODQ73238.1 | -
r_0661: isocitrate dehydrogenase (NADP+), peroxisomal | isocitrate + NADP(+) => 2-oxoglutarate + CO2 + NADPH | peroxisome | 1.1.1.42 | ODQ71238.1 | -
r_0218: aspartate transaminase | 2-oxoglutarate + L-aspartate <=> L-glutamate + oxaloacetate | peroxisome | 2.6.1.1 | ODQ71164.1 or ODQ72051.1 | -
r_1065: tyrosine transaminase | 3-(4-hydroxyphenyl)pyruvate + L-glutamate => 2-oxoglutarate + L-tyrosine | peroxisome | 2.6.1.1 | ODQ71164.1 or ODQ72051.1 | -
r_0683: L-erythro-4-hydroxyglutamate:2-oxoglutarate aminotransferase | 2-oxoglutarate + erythro-4-hydroxy-L-glutamic acid => 4-hydroxy-2-oxoglutarate + L-glutamate | peroxisome | 2.6.1.1 | ODQ71164.1 or ODQ72051.1 | -
r_0715: malate dehydrogenase, peroxisomal | (S)-malate + NAD <=> H+ + NADH + oxaloacetate | peroxisome | 1.1.1.37 | ODQ71211.1 or ODQ72602.1 | -
r_0668: itaconate-CoA ligase (ADP-forming) | ATP + CoA + itaconate <=> ADP + itaconyl-CoA + phosphate | mitochondrion | 6.2.1.5 | ODQ76583.1 and ODQ74215.1 | -
r_0675: L-allo-threonine aldolase | L-allothreonine => acetaldehyde + L-glycine | cytoplasm | 4.1.2.48 | ODQ76686.1 or ODQ76686.1 | -
r_0687: L-hydroxyproline reductase (NADP) | 1-pyrroline-3-hydroxy-5-carboxylic acid + 2 H+ + NADPH => L-proline + NADP(+) | cytoplasm | 1.5.1.2 | ODQ73825.1 | -
r_0692: L-threonine deaminase | L-threonine => 2-oxobutanoate + ammonium | cytoplasm | 4.3.1.17, 4.3.1.19 | ODQ69765.1 or ODQ72615.1 | -
r_0693: L-threonine deaminase | L-threonine => 2-oxobutanoate + ammonium | mitochondrion | 4.3.1.19 | ODQ69765.1 | -
r_0016: 2-aceto-2-hydroxybutanoate synthase | 2-oxobutanoate + H+ + pyruvate => (S)-2-acetyl-2-hydroxybutanoate + CO2 | mitochondrion | 2.2.1.6 | (ODQ72120.1 and ODQ76162.1) or ODQ76162.1 | -
r_0669: ketol-acid reductoisomerase (2-aceto-2-hydroxybutanoate) | (S)-2-acetyl-2-hydroxybutanoate + H+ + NADPH => (2R,3R)-2,3-dihydroxy-3-methylpentanoate + NADP(+) | mitochondrion | 1.1.1.86 | ODQ74361.1 | -
r_0353: dihydroxy-acid dehydratase (2,3-dihydroxy-3-methylpentanoate) | (2R,3R)-2,3-dihydroxy-3-methylpentanoate => (S)-3-methyl-2-oxopentanoate + H2O | mitochondrion | 4.2.1.9 | ODQ69780.1 or ODQ69780.1 | -
r_0698: lanosterol synthase | (S)-2,3-epoxysqualene => lanosterol | cytoplasm | 5.4.99.7 | ODQ73786.1 | -
r_0317: cytochrome P450 lanosterol 14-alpha-demethylase (NADP) | 2 H+ + lanosterol + 3 NADPH + 3 oxygen => 4,4-dimethyl-5alpha-cholesta-8,14,24-trien-3beta-ol + formate + 4 H2O + 3 NADP(+) | cytoplasm | 1.14.13.70, 1.6.2.4 | ODQ71221.1 and ODQ74566.1 | -
r_0231: C-14 sterol reductase | 4,4-dimethyl-5alpha-cholesta-8,14,24-trien-3beta-ol + H+ + NADPH => 14-demethyllanosterol + NADP(+) | cytoplasm | 1.3.1.70 | ODQ75451.1 | -
r_0241: C-4 sterol methyl oxidase (4,4-dimethylzymosterol) | 14-demethyllanosterol + 3 H+ + 3 NADPH + 3 oxygen => 4beta-methylzymosterol-4alpha-carboxylic acid + 4 H2O + 3 NADP(+) | cytoplasm | 1.14.13.72 | ODQ72570.1 | -
r_0235: C-3 sterol dehydrogenase (4-methylzymosterol) | 4beta-methylzymosterol-4alpha-carboxylic acid + NAD => 3-dehydro-4-methylzymosterol + CO2 + H+ + NADH | cytoplasm | 1.1.1.170 | ODQ70337.1 | -
r_0236: C-3 sterol keto reductase (4-methylzymosterol) | 3-dehydro-4-methylzymosterol + H+ + NADPH => 4alpha-methylzymosterol + NADP(+) | cytoplasm | 1.1.1.270 | ODQ69384.1 or ODQ71715.1 | -
r_0238: C-4 methyl sterol oxidase | 4alpha-methylzymosterol + H+ + NADPH + oxygen => H2O + NADP(+) + zymosterol intermediate 1a | cytoplasm | 1.14.13.72 | ODQ72570.1 | -
r_0239: C-4 methyl sterol oxidase | H+ + NADPH + oxygen + zymosterol intermediate 1a => 2 H2O + NADP(+) + zymosterol intermediate 1b | cytoplasm | 1.14.13.72 | ODQ72570.1 | -
r_0240: C-4 methyl sterol oxidase | H+ + NADPH + oxygen + zymosterol intermediate 1b => H2O + NADP(+) + zymosterol intermediate 1c | cytoplasm | 1.14.13.72 | ODQ72570.1 | -
r_0882: phosphoacetylglucosamine mutase | N-acetyl-D-glucosamine 6-phosphate <=> N-acetyl-alpha-D-glucosamine 1-phosphate | cytoplasm | 5.4.2.3 | ODQ73541.1 | -
r_1069: UDP-N-acetylglucosamine diphosphorylase | H+ + N-acetyl-alpha-D-glucosamine 1-phosphate + UTP <=> diphosphate + UDP-N-acetyl-alpha-D-glucosamine | cytoplasm | 2.7.7.23 | ODQ76721.1 | -
r_0908: phosphoribosyl amino imidazolesuccinocarbozamide synthetase | ATP + L-aspartate + phosphoribosyl-carboxy-aminoimidazole => 5'-phosphoribosyl-4-(N-succinocarboxamide)-5-aminoimidazole + ADP + H+ + phosphate | cytoplasm | 6.3.2.6 | ODQ74799.1 | -
r_0151: adenylosuccinate lyase (AICAR) | 5'-phosphoribosyl-4-(N-succinocarboxamide)-5-aminoimidazole => AICAR + fumarate | cytoplasm | 4.3.2.2 | ODQ75753.1 | -
r_0957: pyrroline-5-carboxylate reductase | 1-pyrroline-5-carboxylate + 2 H+ + NADPH => L-proline + NADP(+) | cytoplasm | 1.5.1.2 | ODQ73825.1 | -
r_0961: pyruvate dehydrogenase | CoA + NAD + pyruvate => acetyl-CoA + CO2 + NADH | mitochondrion | 1.2.4.1, 1.8.1.4, 2.3.1.12 | ODQ70549.1 and ODQ74985.1 and ODQ76554.1 and ODQ71639.1 and ODQ75009.1 | -
r_1010: squalene epoxidase (NAD) | H+ + NADH + oxygen + squalene => (S)-2,3-epoxysqualene + H2O + NAD | endoplasmic reticulum | 1.14.14.17 | ODQ70861.1 | -
r_1011: squalene epoxidase (NADP) | H+ + NADPH + oxygen + squalene => (S)-2,3-epoxysqualene + H2O + NADP(+) | endoplasmic reticulum | 1.14.14.17 | ODQ70861.1 | -
r_1025: sulfate adenylyltransferase | ATP + H+ + sulphate => 5'-adenylyl sulfate + diphosphate | cytoplasm | 2.7.7.4 | ODQ75936.1 or ODQ75937.1 | -
r_1040: threonine aldolase | L-threonine => acetaldehyde + L-glycine | cytoplasm | 4.1.2.48 | ODQ76686.1 or ODQ76686.1 | -
r_2283: acetyl-CoA C-acyltransferase (acetyl-CoA) | CoA + acetoacetyl-CoA => 2 acetyl-CoA | peroxisome | 2.3.1.16 | ODQ76795.1 or ODQ70042.1 or ODQ74452.1 or ODQ76795.1 or ODQ70042.1 or ODQ73140.1 or ODQ74452.1 or ODQ76795.1 | -
r_2284: acetyl-CoA C-acyltransferase (butanoyl-CoA) | CoA + 3-oxohexanoyl-CoA => acetyl-CoA + butanoyl-CoA | peroxisome | 2.3.1.16 | ODQ76795.1 or ODQ70042.1 or ODQ74452.1 or ODQ76795.1 or ODQ70042.1 or ODQ73140.1 or ODQ74452.1 or ODQ76795.1 | -
r_2285: acetyl-CoA C-acyltransferase (hexanoyl-CoA) | CoA + 3-oxooctanoyl-CoA => acetyl-CoA + hexanoyl-CoA | peroxisome | 2.3.1.16 | ODQ76795.1 or ODQ70042.1 or ODQ74452.1 or ODQ76795.1 or ODQ70042.1 or ODQ73140.1 or ODQ74452.1 or ODQ76795.1 | -
r_2286: acetyl-CoA C-acyltransferase (stearoyl-CoA) | CoA + 3-oxoicosanoyl-CoA => acetyl-CoA + stearoyl-CoA | peroxisome | 2.3.1.16 | ODQ76795.1 or ODQ70042.1 or ODQ74452.1 or ODQ76795.1 or ODQ70042.1 or ODQ73140.1 or ODQ74452.1 or ODQ76795.1 | -
r_2287: acetyl-CoA C-acyltransferase (icosanoyl-CoA) | CoA + 3-oxodocosanoyl-CoA => acetyl-CoA + icosanoyl-CoA | peroxisome | 2.3.1.16 | ODQ76795.1 or ODQ70042.1 or ODQ74452.1 or ODQ76795.1 or ODQ70042.1 or ODQ73140.1 or ODQ74452.1 or ODQ76795.1 | -
r_2288: acetyl-CoA C-acyltransferase (docosanoyl-CoA) | CoA + 3-oxotetracosanoyl-CoA => acetyl-CoA + docosanoyl-CoA | peroxisome | 2.3.1.16 | ODQ76795.1 or ODQ70042.1 or ODQ74452.1 or ODQ76795.1 or ODQ70042.1 or ODQ73140.1 or ODQ74452.1 or ODQ76795.1 | -
r_2289: acetyl-CoA C-acyltransferase (cis-tetradec-7-enoyl-CoA) | CoA + 3-oxo-cis-hexadec-9-enoyl-CoA => acetyl-CoA + cis-tetradec-7-enoyl-CoA | peroxisome | 2.3.1.16 | ODQ76795.1 or ODQ70042.1 or ODQ74452.1 or ODQ76795.1 or ODQ70042.1 or ODQ73140.1 or ODQ74452.1 or ODQ76795.1 | -
r_2290: acetyl-CoA C-acyltransferase (cis-dodec-5-enoyl-CoA) | CoA + 3-oxo-cis-tetradec-7-enoyl-CoA => acetyl-CoA + cis-dodec-5-enoyl-CoA | peroxisome | 2.3.1.16 | ODQ76795.1 or ODQ70042.1 or ODQ74452.1 or ODQ76795.1 or ODQ70042.1 or ODQ73140.1 or ODQ74452.1 or ODQ76795.1 | -
r_2291: acetyl-CoA C-acyltransferase (cis-dec-3-enoyl-CoA) | CoA + 3-oxo-cis-dodec-5-enoyl-CoA => acetyl-CoA + cis-dec-3-enoyl-CoA | peroxisome | 2.3.1.16 | ODQ76795.1 or ODQ70042.1 or ODQ74452.1 or ODQ76795.1 or ODQ70042.1 or ODQ73140.1 or ODQ74452.1 or ODQ76795.1 | -
r_2292: acetyl-CoA C-acyltransferase (cis-hexadec-7-enoyl-CoA) | CoA + 3-oxo-cis-octadec-9-enoyl-CoA => acetyl-CoA + cis-hexadec-7-enoyl-CoA | peroxisome | 2.3.1.16 | ODQ76795.1 or ODQ70042.1 or ODQ74452.1 or ODQ76795.1 or ODQ70042.1 or ODQ73140.1 or ODQ74452.1 or ODQ76795.1 | -
r_2293: acetyl-CoA C-acyltransferase (cis-tetradec-5-enoyl-CoA) | CoA + 3-oxo-cis-hexadec-7-enoyl-CoA => acetyl-CoA + cis-tetradec-5-enoyl-CoA | peroxisome | 2.3.1.16 | ODQ76795.1 or ODQ70042.1 or ODQ74452.1 or ODQ76795.1 or ODQ70042.1 or ODQ73140.1 or ODQ74452.1 or ODQ76795.1 | -
r_2294: acetyl-CoA C-acyltransferase (cis-dodec-3-enoyl-CoA) | CoA + 3-oxo-cis-tetradec-5-enoyl-CoA => acetyl-CoA + cis-dodec-3-enoyl-CoA | peroxisome | 2.3.1.16 | ODQ76795.1 or ODQ70042.1 or ODQ74452.1 or ODQ76795.1 or ODQ70042.1 or ODQ73140.1 or ODQ74452.1 or ODQ76795.1 | -
r_0800_yli: nucleoside diphosphate kinase | ATP + GDP => ADP + GTP | cytoplasm | 2.7.4.6 | YALI0F09229g | -